Achromobacter xylosoxidans GCF_001707485.1 (cristalzucsd/Achromobacter_xylosoxidans): Alternate Carbon Metabolism
Organism: Achromobacter xylosoxidans
172 reactions and 158 genes.
The model file names no subsystems; reactions are grouped by the subsystem or pathway that their identifiers have in BiGG, VMH, KEGG or MetaCyc, so a group may be only a fragment of its pathway.

reaction | equation | compartment | EC | gene rule | PMID
Phosphopentomutase | Alpha-D-Ribose 1-phosphate <=> Alpha-D-Ribose 5-phosphate | cytoplasm | 5.4.2.7, 5.4.2.2 | G_WP_059271859__46__1 or G_WP_068949998__46__1 | -
Ribose 5-phosphate phosphatase | Alpha-D-Ribose 5-phosphate + H2O => D-Ribose + Phosphate | cytoplasm | - | G_WP_054416583__46__1 | -
Ribokinase | D-Ribose + ATP => Alpha-D-Ribose 5-phosphate + H+ + ADP | cytoplasm | 2.7.1.15 | G_WP_068952543__46__1 | -
Arabinose-5-phosphate isomerase | D-Ribulose 5-phosphate <=> D-Arabinose 5-phosphate | cytoplasm | 5.3.1.13 | G_WP_049076864__46__1 | -
Aldehyde dehydrogenase (acetaldehyde, NADP) | Nicotinamide adenine dinucleotide phosphate + H2O + Acetaldehyde => Acetate + 2 H+ + Nicotinamide adenine dinucleotide phosphate - reduced | cytoplasm | 1.2.1.4, 1.2.1.-, 1.2.1.5 | G_WP_054417363__46__1 or G_WP_049070847__46__1 or G_WP_068951691__46__1 or G_WP_059270608__46__1 or G_WP_068950229__46__1 | -
L-rhamnose isomerase | L-Rhamnose <=> L-Rhamnulose | cytoplasm | 5.3.1.14 | - | -
Rhamnulokinase | ATP + L-Rhamnulose => H+ + ADP + L-Rhamnulose 1-phosphate | cytoplasm | 2.7.1.5 | - | -
Rhamnulose-1-phosphate aldolase | L-Rhamnulose 1-phosphate <=> Dihydroxyacetone phosphate + L-Lactaldehyde | cytoplasm | 4.1.2.19 | G_WP_059271693__46__1 | -
Tagatose-bisphosphate aldolase | D-Tagatose 1,6-biphosphate <=> Dihydroxyacetone phosphate + Glyceraldehyde 3-phosphate | cytoplasm | 4.1.2.40 | G_WP_049075489__46__1 | -
Glycerol-3-phosphate dehydrogenase (NADP) | Glycerol 3-phosphate + Nicotinamide adenine dinucleotide phosphate <=> Dihydroxyacetone phosphate + H+ + Nicotinamide adenine dinucleotide phosphate - reduced | cytoplasm | 1.1.1.94 | G_WP_049076761__46__1 | -
Alkaline phosphatase | Dihydroxyacetone phosphate + H2O => Phosphate + Dihydroxyacetone | cytoplasm | 3.1.3.2, 3.1.3.1 | G_WP_054418598__46__1 or G_WP_081330496__46__1 | -
Dihydroxyacetone phosphotransferase | Phosphoenolpyruvate + Dihydroxyacetone => Dihydroxyacetone phosphate + Pyruvate | cytoplasm | 2.7.1.121 | G_WP_059269779__46__1 | -
L-fuculose 1-phosphate aldolase | L-Fuculose 1-phosphate <=> Dihydroxyacetone phosphate + L-Lactaldehyde | cytoplasm | 4.1.2.17 | G_WP_054417886__46__1 | -
Lacaldehyde reductase (S-propane-1,2-diol forming) | H+ + L-Lactaldehyde + Nicotinamide adenine dinucleotide - reduced <=> Nicotinamide adenine dinucleotide + (S)-Propane-1,2-diol | cytoplasm | 1.1.1.77 | G_WP_068950229__46__1 | -
Lactaldehyde dehydrogenase | Nicotinamide adenine dinucleotide + L-Lactaldehyde + H2O => 2 H+ + L-Lactate + Nicotinamide adenine dinucleotide - reduced | cytoplasm | 1.2.1.22 | G_WP_068953149__46__1 or G_WP_006384406__46__1 or G_WP_006384406__46__1 or G_WP_006384406__46__1 or G_WP_068950452__46__1 or G_WP_054417965__46__1 or G_WP_063587789__46__1 or G_WP_059268680__46__1 | -
Lacaldehyde reductase (S-propane-1,2-diol forming) | H+ + L-Lactaldehyde + Nicotinamide adenine dinucleotide phosphate - reduced => Nicotinamide adenine dinucleotide phosphate + (S)-Propane-1,2-diol | cytoplasm | - | G_WP_049075429__46__1 or G_WP_049073561__46__1 | -
2-keto-3-deoxy-L-rhamnonate aldolase | 2-dehydro-3-deoxy-L-rhamnonate <=> L-Lactaldehyde + Pyruvate | cytoplasm | - | G_WP_068952246__46__1 | -
Methylisocitrate lyase | Methylisocitrate <=> Succinate + Pyruvate | cytoplasm | 4.1.3.30 | prpB or prpB | -
2-dehydro-3-deoxy-D-arabinonate Aldolase | 2-dehydro-3-deoxy-D-arabinonate <=> Pyruvate + Glycolaldehyde | cytoplasm | - | G_WP_054417738__46__1 | -
2-dehydro-3-deoxy-6-phosphogalactonate aldolase | 2-Dehydro-3-deoxy-D-galactonate 6-phosphate <=> Glyceraldehyde 3-phosphate + Pyruvate | cytoplasm | 4.1.2.21, 4.1.2.55 | G_WP_068953254__46__1 | -
Glyceraldehyde-3-phosphate phosphatase | Glyceraldehyde 3-phosphate + H2O => D-Glyceraldehyde + Phosphate | cytoplasm | - | G_WP_054416583__46__1 | -
Alcohol dehydrogenase (glycerol) | D-Glyceraldehyde + H+ + Nicotinamide adenine dinucleotide - reduced <=> Nicotinamide adenine dinucleotide + Glycerol | cytoplasm | 1.1.1.72, 1.1.1.21 | G_WP_049075429__46__1 | -
Glycerol kinase | ATP + Glycerol => H+ + Glycerol 3-phosphate + ADP | cytoplasm | 2.7.1.30 | G_WP_068951358__46__1 or G_WP_059271420__46__1 | -
Glycerol-3-phosphatase | Glycerol 3-phosphate + H2O => Phosphate + Glycerol | cytoplasm | 3.1.3.2, 3.1.3.21 | G_WP_081330496__46__1 | -
Glycerol dehydrogenase | Nicotinamide adenine dinucleotide + Glycerol => H+ + Dihydroxyacetone + Nicotinamide adenine dinucleotide - reduced | cytoplasm | 1.1.1.6 | G_WP_049073028__46__1 | -
Propanoyl-CoA: succinate CoA-transferase | Propanoyl-CoA + Succinate => Propionate (n-C3:0) + Succinyl-CoA | cytoplasm | 2.8.3.1 | G_WP_068952571__46__1 | -
Acetate-CoA ligase (ADP-forming) | ATP + Propionate (n-C3:0) + Coenzyme A => ADP + Phosphate + Propanoyl-CoA | cytoplasm | 6.2.1.13 | G_WP_049072210__46__1 or G_WP_054416770__46__1 | -
Phosphate acetyltransferase | Phosphate + Propanoyl-CoA => Propanoyl phosphate + Coenzyme A | cytoplasm | 2.3.1.8, 2.3.1.222 | G_WP_068952322__46__1 | -
Propionate kinase | Propanoyl phosphate + ADP <=> ATP + Propionate (n-C3:0) | cytoplasm | 2.7.2.15 | G_WP_068952082__46__1 | -
2-methylcitrate synthase | Propanoyl-CoA + H2O + Oxaloacetate => H+ + 2-Methylcitrate + Coenzyme A | cytoplasm | 2.3.3.5 | G_WP_049072246__46__1 | -
2-methylcitrate dehydratase | 2-Methylcitrate => Cis-2-Methylaconitate + H2O | cytoplasm | 4.2.1.79 | G_WP_068952718__46__1 | -
2-methylisocitrate dehydratase | Cis-2-Methylaconitate + H2O <=> Methylisocitrate | cytoplasm | 4.2.1.99 | G_WP_068952718__46__1 or G_WP_068951986__46__1 or G_WP_068951986__46__1 | -
Propanoyl-CoA:NADP+ 2-oxidoreductase | Propanoyl-CoA + Nicotinamide adenine dinucleotide phosphate <=> H+ + Nicotinamide adenine dinucleotide phosphate - reduced + Propenoyl-CoA | cytoplasm | 1.3.1.-, 1.3.1.84 | G_WP_049075429__46__1 | -
D-mannonate hydrolyase | D-Mannonate => 2-Dehydro-3-deoxy-D-gluconate + H2O | cytoplasm | 4.2.1.8 | G_WP_049070960__46__1 | -
2-dehydro-3-deoxygluconokinase | 2-Dehydro-3-deoxy-D-gluconate + ATP => H+ + ADP + 2-Dehydro-3-deoxy-D-gluconate 6-phosphate | cytoplasm | 2.7.1.45, 2.7.1.178 | G_WP_054416486__46__1 | -
Phosphomannomutase | D-Mannose 1-phosphate <=> D-Mannose 6-phosphate | cytoplasm | 5.4.2.8 | G_WP_059271859__46__1 or G_WP_068949998__46__1 | -
Mannose-6-phosphate isomerase | D-Mannose 6-phosphate <=> D-Fructose 6-phosphate | cytoplasm | 5.3.1.8 | G_WP_068950651__46__1 or G_WP_049072975__46__1 | -
Allulose 6-phosphate epimerase | Allulose 6-phosphate <=> D-Fructose 6-phosphate | cytoplasm | 5.1.3.- | G_WP_049070804__46__1 | -
D-fructose 6-phosphate phosphatase | H2O + D-Fructose 6-phosphate => D-Fructose + Phosphate | cytoplasm | - | G_WP_054416583__46__1 | -
Xylose isomerase | D-Glucose <=> D-Fructose | cytoplasm | 5.3.1.5 | - | -
Hexokinase (D-fructose:ATP) | D-Fructose + ATP => H+ + ADP + D-Fructose 6-phosphate | cytoplasm | 2.7.1.1, 2.7.1.4 | - | -
Sorbitol-6-phosphate dehydrogenase | Nicotinamide adenine dinucleotide + D-Sorbitol 6-phosphate <=> H+ + D-Fructose 6-phosphate + Nicotinamide adenine dinucleotide - reduced | cytoplasm | 1.1.1.140 | G_WP_026383327__46__1 | -
Mannose 6-phosphate phosphatase | H2O + D-Mannose 6-phosphate => Phosphate + D-Mannose | cytoplasm | - | G_WP_054416583__46__1 | -
UDPglucose 4-epimerase | UDPglucose <=> UDPgalactose | cytoplasm | 5.1.3.2 | G_WP_054417286__46__1 or G_WP_081330257__46__1 or G_WP_068953267__46__1 | -
Adenosine hydrolase | Adenosine + H2O => D-Ribose + Adenine | cytoplasm | 3.2.2.8, 3.2.2.7, 3.2.2.1 | G_WP_068952226__46__1 | -
Phosphoglucomutase | D-Glucose 1-phosphate <=> D-Glucose 6-phosphate | cytoplasm | 5.4.2.2, 5.4.2.8, 5.4.2.5 | G_WP_059271859__46__1 or G_WP_068949998__46__1 | -
Fructose-1-phosphate kinase | D-Fructose 1-phosphate + ATP => H+ + ADP + D-Fructose 1,6-bisphosphate | cytoplasm | 2.7.1.56 | - | -
Trehalose-phosphatase | H2O + Alpha,alpha'-Trehalose 6-phosphate => Phosphate + Trehalose | cytoplasm | 3.1.3.12 | G_WP_068952082__46__1 | -
2,5-diketo-D-gluconate reductase | H+ + 2,5-diketo-D-gluconate + Nicotinamide adenine dinucleotide phosphate - reduced => 2-Dehydro-L-gulonate + Nicotinamide adenine dinucleotide phosphate | cytoplasm | - | G_WP_068950340__46__1 or G_WP_049074951__46__1 | -
2-dehydro-L-gulonate reductase (NADH) | H+ + 2-Dehydro-L-gulonate + Nicotinamide adenine dinucleotide - reduced => L-Idonate + Nicotinamide adenine dinucleotide | cytoplasm | - | G_WP_068950819__46__1 | -
L-idonate 5-dehydrogenase | H+ + 5-Dehydro-D-gluconate + Nicotinamide adenine dinucleotide - reduced <=> L-Idonate + Nicotinamide adenine dinucleotide | cytoplasm | 1.1.1.264, 1.1.1.366 | G_WP_068951728__46__1 | -
2-dehydro-L-gulonate reductase (NADPH) | H+ + 2-Dehydro-L-gulonate + Nicotinamide adenine dinucleotide phosphate - reduced => L-Idonate + Nicotinamide adenine dinucleotide phosphate | cytoplasm | - | G_WP_068950819__46__1 | -
2-Dehydro-L-gulonate reductase to gluconate (NADH) | H+ + 2-Dehydro-L-gulonate + Nicotinamide adenine dinucleotide - reduced => Nicotinamide adenine dinucleotide + D-Gluconate | cytoplasm | - | G_WP_068950819__46__1 | -
Gluconokinase | ATP + D-Gluconate => H+ + ADP + 6-Phospho-D-gluconate | cytoplasm | 2.7.1.12 | - | -
Phosphogluconate phosphatase | 6-Phospho-D-gluconate + H2O => Phosphate + D-Gluconate | cytoplasm | - | G_WP_049075821__46__1 | -
5-keto-D-gluconate 5-reductase | Nicotinamide adenine dinucleotide + D-Gluconate <=> H+ + 5-Dehydro-D-gluconate + Nicotinamide adenine dinucleotide - reduced | cytoplasm | - | G_WP_081330388__46__1 or G_WP_049071820__46__1 | -
L-indonate 5-dehydrogenase (NADP) | H+ + 5-Dehydro-D-gluconate + Nicotinamide adenine dinucleotide phosphate - reduced => L-Idonate + Nicotinamide adenine dinucleotide phosphate | cytoplasm | 1.1.1.264 | G_WP_068951728__46__1 | -
5-dehydro-D-gluconate reductase | H+ + 5-Dehydro-D-gluconate + Nicotinamide adenine dinucleotide phosphate - reduced => D-Gluconate + Nicotinamide adenine dinucleotide phosphate | cytoplasm | 1.1.1.69 | G_WP_081330388__46__1 | -
2-Dehydro-L-gulonate reductase to gluconate (NADPH) | H+ + 2-Dehydro-L-gulonate + Nicotinamide adenine dinucleotide phosphate - reduced => D-Gluconate + Nicotinamide adenine dinucleotide phosphate | cytoplasm | - | G_WP_068950819__46__1 | -
L-arabinose isomerase | L-Arabinose <=> L-Ribulose | cytoplasm | 5.3.1.4, 5.3.1.5 | - | -
L-ribulokinase (L-ribulose) | ATP + L-Ribulose => H+ + ADP + L-Ribulose 5-phosphate | cytoplasm | 2.7.1.16 | - | -
L-ribulose-phosphate 4-epimerase | L-Ribulose 5-phosphate <=> D-Xylulose 5-phosphate | cytoplasm | 5.1.3.4 | G_WP_068949946__46__1 | -
L-ascorbate 6-phosphate lactonase | L-ascorbate-6-phosphate + H2O => 3-keto-L-gulonate-6-phosphate + H+ | cytoplasm | 3.1.1.- | - | -
3-keto-L-gulonate 6-phosphate decarboxylase | 3-keto-L-gulonate-6-phosphate + H+ => L-Xylulose 5-phosphate + CO2 | cytoplasm | 4.1.1.85 | - | -
L-xylulose 5-phosphate 3-epimerase | L-Xylulose 5-phosphate => L-Ribulose 5-phosphate | cytoplasm | 5.-.-.-, 5.1.3.22 | - | -
2-hydroxy-6-ketonona-2,4-dienedioic acid hydrolase | H2O + 2-Hydroxy-6-oxonona-2,4-diene-1,9-dioate => H+ + Succinate + 2-Oxopent-4-enoate | cytoplasm | 3.7.1.14 | G_WP_054419422__46__1 | -
2-oxopent-4-enoate hydratase | H2O + 2-Oxopent-4-enoate => 4-Hydroxy-2-oxopentanoate | cytoplasm | 4.2.1.80 | G_WP_059270531__46__1 or G_WP_049073070__46__1 | -
2-O-alpha-mannosyl-6-phosphate-D-glycerate hydrolase | 2(alpha-D-Mannosyl-6-phosphate)-D-glycerate + H2O => (R)-Glycerate + D-Mannose 6-phosphate | cytoplasm | 3.2.1.170 | G_WP_049076120__46__1 | -
Tartronate semialdehyde reductase | H+ + 2-Hydroxy-3-oxopropanoate + Nicotinamide adenine dinucleotide - reduced <=> Nicotinamide adenine dinucleotide + (R)-Glycerate | cytoplasm | 1.1.1.60 | G_WP_049071353__46__1 | -
N-acetylmannosamine 6-phosphate epimerase | N-Acetyl-D-mannosamine 6-phosphate <=> N-Acetyl-D-glucosamine 6-phosphate | cytoplasm | 5.1.3.9 | G_WP_059269113__46__1 | -
N-acetylglucosamine-6-phosphate deacetylase | N-Acetyl-D-glucosamine 6-phosphate + H2O => Acetate + D-Glucosamine 6-phosphate | cytoplasm | 3.5.1.25 | - | -
Glucosamine-6-phosphate deaminase | H2O + D-Glucosamine 6-phosphate => Ammonium + D-Fructose 6-phosphate | cytoplasm | 3.5.99.6 | - | -
N-Acetylneuraminate lyase | N-Acetylneuraminate => N-Acetyl-D-mannosamine + Pyruvate | cytoplasm | 4.1.3.3 | G_WP_054417738__46__1 | -
Malate decarboxylating oxidoreductase (decarboxylating) | Nicotinamide adenine dinucleotide + D-Malate => Pyruvate + Nicotinamide adenine dinucleotide - reduced + CO2 | cytoplasm | 1.1.1.83 | G_WP_049075281__46__1 | -
Ribose 1-phosphokinase | Alpha-D-Ribose 1-phosphate + ATP => H+ + D-Ribose 1,5-bisphosphate + ADP | cytoplasm | - | - | -
Ribose-1,5-bisphosphokinase | D-Ribose 1,5-bisphosphate + ATP => ADP + 5-Phospho-alpha-D-ribose 1-diphosphate | cytoplasm | 2.7.4.23 | G_WP_068952097__46__1 | -
3-keto-L-gulonate kinase | ATP + 3-Dehydro-L-gulonate => 3-keto-L-gulonate-6-phosphate + H+ + ADP | cytoplasm | 2.7.1.53 | G_WP_068951358__46__1 | -
Allose kinase | D-Allose + ATP => H+ + ADP + D-Allose 6-phosphate | cytoplasm | 2.7.1.55 | G_WP_049071456__46__1 | -
Allose 6-phosphate isomerase | D-Allose 6-phosphate <=> Allulose 6-phosphate | cytoplasm | 5.3.1.6 | G_WP_049072638__46__1 | -
Glycerol 2-phosphate phosphatase (periplasmic) | H2O + Glycerol 2-phosphate => Glycerol + Phosphate | periplasm | 3.1.3.19 | G_WP_059269631__46__1 | -
Aldehyde dehydrogenase (propanal, NADP) | Nicotinamide adenine dinucleotide phosphate + H2O + Propanal => 2 H+ + Propionate (n-C3:0) + Nicotinamide adenine dinucleotide phosphate - reduced | cytoplasm | - | G_WP_054417363__46__1 or G_WP_068951691__46__1 or G_WP_006384406__46__1 or G_WP_006384406__46__1 or G_WP_006384406__46__1 or G_WP_068950452__46__1 or G_WP_054417965__46__1 or G_WP_054416006__46__1 or G_WP_063587789__46__1 or G_WP_059268680__46__1 | -
2-Oxobutanoate formate lyase | 2-Oxobutanoate + Coenzyme A => Propanoyl-CoA + Formate | cytoplasm | 2.3.1.54 | - | -
Formyl-CoA Transferase | Oxalate + Formyl-CoA(4-) <=> Oxalyl-CoA + Formate | cytoplasm | 2.8.3.16 | G_WP_059269117__46__1 | -
Oxalyl-CoA decarboxylase | H+ + Oxalyl-CoA => Formyl-CoA(4-) + CO2 | cytoplasm | 4.1.1.8 | G_WP_068952214__46__1 | -
6-phospho-beta-glucosidase | 6-Phospho-beta-D-glucosyl-(1,4)-D-glucose + H2O => D-Glucose + D-Glucose 6-phosphate | cytoplasm | - | - | -
D-glucose O-acetyltransferase | Acetyl-CoA + D-Glucose <=> 6-Acetyl-D-glucose + Coenzyme A | cytoplasm | 2.3.1.79 | G_WP_059270810__46__1 | -
L-galactonate oxidoreductase | Nicotinamide adenine dinucleotide + L-Galactonate => H+ + D-Tagaturonate + Nicotinamide adenine dinucleotide - reduced | cytoplasm | 1.1.1. | G_WP_049075429__46__1 or G_WP_068951728__46__1 or G_WP_049073561__46__1 | -
L-xylulokinase | ATP + L-Xylulose => H+ + L-Xylulose 5-phosphate + ADP | cytoplasm | 2.7.1.53 | G_WP_068951358__46__1 | -
3,5-cyclic-nucleotide phosphodiesterase | Cyclic diguanosine monophosphate + H2O => H+ + 5-Phosphoguanylyl(3->5)guanosine | cytoplasm | - | G_WP_054414952__46__1 or G_WP_059269921__46__1 or G_WP_068950122__46__1 or G_WP_236749510__46__1 | -
1-O-Methyl-Beta-D-glucuronidase | 1-O-methyl-Beta-D-glucuronate + H2O => D-Glucuronate + Methanol | cytoplasm | - | - | -
Glucuronate isomerase (D-glucuronate) | D-Glucuronate <=> D-Fructuronate | cytoplasm | 5.3.1.12 | - | -
Mannonate oxidoreductase | Nicotinamide adenine dinucleotide + D-Mannonate <=> H+ + D-Fructuronate + Nicotinamide adenine dinucleotide - reduced | cytoplasm | 1.1.1.57 | G_WP_068951726__46__1 or G_WP_068951678__46__1 | -
Myo-Inositol:oxygen oxidoreductase | O2 + Myo-Inositol <=> H+ + D-Glucuronate + H2O | cytoplasm | 1.13.99.1 | - | -
7-?-hydroxysteroid dehydrogenase | Nicotinamide adenine dinucleotide + Cholate c => H+ + 3?,12?-dihydroxy-7-oxo-5?-cholan-24-oate + Nicotinamide adenine dinucleotide - reduced | cytoplasm | - | G_WP_063583638__46__1 | -
Chito-oligosaccharide mono-deacetylase | Diacetylchitobiose-6-phosphate + H2O => Acetate + N-monoacetylchitobiose 6'-phosphate | cytoplasm | - | G_WP_059269568__46__1 or G_WP_068950576__46__1 | -
NADPH-dependent curcumin reductase | H+ + Curcumin + Nicotinamide adenine dinucleotide phosphate - reduced => Nicotinamide adenine dinucleotide phosphate + Dihydrocurcumin | cytoplasm | - | G_WP_049073412__46__1 | -
NADPH-dependent dihydrocurcumin reductase | H+ + Nicotinamide adenine dinucleotide phosphate - reduced + Dihydrocurcumin => Nicotinamide adenine dinucleotide phosphate + Tetrahydrocurcumin | cytoplasm | - | G_WP_049073412__46__1 | -
3-Methylbutanoyl-CoA:(acceptor) 2,3-oxidoreductase | Flavin adenine dinucleotide oxidized + Isovaleryl-CoA => Flavin adenine dinucleotide reduced + 3-Methylbut-2-enoyl-CoA | cytoplasm | 1.3.8.4, 1.3.8.7, 1.3.99.10 | I6I48_RS04800 | -
2-hydroxy-6-ketononotrienedioate hydrolase | H2O + 2-hydroxy-6-ketononatrienedioate => H+ + Fumarate + 2-Oxopent-4-enoate | cytoplasm | 3.7.1.14 | - | -
2-hydroxyethyldisulfide reductase | 2 Reduced glutathione + 2-hydroxyethyldisulfide => 2 Mercaptoethanol + Oxidized glutathione | cytoplasm | - | G_WP_068949979__46__1 | -
2-hydroxycyclohepta-1,4,6-triene-1-carboxyl-CoA thioesterase | 2-hydroxycyclohepta-1,4,6-triene-1-carboxyl-CoA + H2O => 2-hydroxycyclohepta-1,4,6-triene-1-carboxylate + Coenzyme A | cytoplasm | - | G_WP_068951566__46__1 | -
Galactonate dehydratase | D-Galactonate => H2O + 2-Dehydro-3-deoxy-D-galactonate | cytoplasm | 4.2.1.140, 4.2.1.6 | dgoD | -
2-dehydro-3-deoxygalactonokinase | ATP + 2-Dehydro-3-deoxy-D-galactonate => H+ + ADP + 2-Dehydro-3-deoxy-D-galactonate 6-phosphate | cytoplasm | 2.7.1.58, 2.7.1.178 | G_WP_059272657__46__1 | -
3-sulfolactaldehyde reductase | Sulpholactaldehyde + H+ + Nicotinamide adenine dinucleotide - reduced => Nicotinamide adenine dinucleotide + 2,3-Dihydroxypropane-1-sulfonate | cytoplasm | - | G_WP_049074205__46__1 | -
Hydroxyphenylacetyl-CoA thioesterase | 3,4-dihydroxyphenylacetyl-CoA + H2O => H+ + 3-4-Dihydroxyphenylacetate + Coenzyme A | cytoplasm | - | G_WP_049072392__46__1 | -
D(-)-tartrate dehydratase | D-tartrate => H2O + Oxaloacetate | cytoplasm | 4.2.1.81 | G_WP_049071502__46__1 | -
Methylmalonyl-CoA decarboxylase | H+ + (S)-Methylmalonyl-CoA => Propanoyl-CoA + CO2 | cytoplasm | 4.1.1.9, 4.1.1.41 | G_WP_059272164__46__1 | -
Galactitol-1-phosphate dehydrogenase | Nicotinamide adenine dinucleotide + Galactitol 1-phosphate <=> H+ + D-Tagatose 6-phosphate + Nicotinamide adenine dinucleotide - reduced | cytoplasm | 1.1.1.251 | G_WP_068951728__46__1 | -
UDPglucose pyrophosphohydrolase | H2O + UDPglucose => 2 H+ + D-Glucose 1-phosphate + UMP | periplasm | 3.6.1.8, 3.6.1.45, 3.6.1.9 | G_WP_054416205__46__1 | -
D-fructose 1-phosphate phosphatase | D-Fructose 1-phosphate + H2O => D-Fructose + Phosphate | cytoplasm | - | G_WP_054416583__46__1 | -
Ribulose-5-Phosphate Phosphatase | D-Ribulose 5-phosphate + H2O => D-Ribulose + Phosphate | cytoplasm | - | G_WP_054416583__46__1 | -
Erythrose-4-phosphate phosphatase | D-Erythrose 4-phosphate + H2O => Phosphate + D-erythrose | cytoplasm | - | G_WP_054416583__46__1 | -
2 deoxyglucose 6 phosphatase | 2 Deoxy D glucose 6 phosphate + H2O => Phosphate + 2 Deoxy D glucose | cytoplasm | 3.1.3.68 | G_WP_054416583__46__1 | -
3-phosphohydroxypyruvate phosphatase | H2O + 3-Phosphohydroxypyruvate => Phosphate + Hydroxypyruvate | cytoplasm | - | I6I48_RS13180 | -
Hydroxypyruvate reductase (NADPH) | H+ + Hydroxypyruvate + Nicotinamide adenine dinucleotide phosphate - reduced => Nicotinamide adenine dinucleotide phosphate + (R)-Glycerate | cytoplasm | 1.1.1.79, 1.1.1.81 | G_WP_068950209__46__1 or G_WP_054419330__46__1 or G_WP_068952350__46__1 or G_WP_049070930__46__1 or G_WP_068953034__46__1 or G_WP_068953221__46__1 or G_WP_068953229__46__1 or G_WP_068953229__46__1 or G_WP_059273001__46__1 or G_WP_068950819__46__1 or G_WP_049073080__46__1 or G_WP_059271563__46__1 | -
Hydroxypyruvate reductase (NADH) | H+ + Hydroxypyruvate + Nicotinamide adenine dinucleotide - reduced => Nicotinamide adenine dinucleotide + (R)-Glycerate | cytoplasm | 1.1.1.26, 1.1.1.29, 1.1.1.81 | G_WP_068950209__46__1 or G_WP_054419330__46__1 or G_WP_068952350__46__1 or G_WP_049070930__46__1 or G_WP_068953034__46__1 or G_WP_068953221__46__1 or G_WP_068953229__46__1 or G_WP_068953229__46__1 or G_WP_059273001__46__1 or G_WP_068950819__46__1 or G_WP_049073080__46__1 or G_WP_059271563__46__1 | -
Hydroxypyruvate isomerase | Hydroxypyruvate <=> 2-Hydroxy-3-oxopropanoate | cytoplasm | 5.3.1.22 | G_WP_068952907__46__1 or G_WP_068952907__46__1 | -
D-xylonate dehydratase | D-Xylonate <=> H2O + 2-dehydro-3-deoxy-D-arabinonate | cytoplasm | - | G_WP_068953028__46__1 | -
1,3-propanediol dehydrogenase | H+ + 3-Hydroxypropanal + Nicotinamide adenine dinucleotide phosphate - reduced <=> 1,3-Propanediol + Nicotinamide adenine dinucleotide phosphate | cytoplasm | - | G_WP_068950240__46__1 or G_WP_059272109__46__1 | -
Maltodextrin glucosidase (maltotriose) | H2O + Maltotriose => Maltose + D-Glucose | cytoplasm | 3.2.1.20 | G_WP_068952874__46__1 | -
Amylomaltase (maltohexaose) | Maltose + Maltohexaose => D-Glucose + Maltoheptaose | cytoplasm | 2.4.1.25 | G_WP_068952055__46__1 | -
Maltodextrin glucosidase (maltoheptaose) | H2O + Maltoheptaose => D-Glucose + Maltohexaose | cytoplasm | 3.2.1.20 | G_WP_068952874__46__1 | -
Maltodextrin glucosidase (maltohexaose) | Maltohexaose + H2O => D-Glucose + Maltopentaose | cytoplasm | 3.2.1.20 | G_WP_068952874__46__1 | -
Maltodextrin glucosidase (maltopentaose) | Maltopentaose + H2O => D-Glucose + Maltotetraose | cytoplasm | 3.2.1.20, 3.2.1.74 | G_WP_068952874__46__1 | -
Amylomaltase (maltotetraose) | Maltose + Maltotetraose => D-Glucose + Maltopentaose | cytoplasm | 2.4.1.25 | G_WP_068952055__46__1 | -
Amylomaltase (maltopentaose) | Maltose + Maltopentaose => D-Glucose + Maltohexaose | cytoplasm | 2.4.1.25 | G_WP_068952055__46__1 | -
Amylomaltase (maltotriose) | Maltose + Maltotriose => D-Glucose + Maltotetraose | cytoplasm | 2.4.1.25 | G_WP_068952055__46__1 | -
Maltose O-acetyltransferase | Acetyl-CoA + Maltose <=> Acetyl-maltose + Coenzyme A | cytoplasm | 2.3.1.79 | G_WP_059270810__46__1 | -
Altronate hydrolase | D-Altronate => 2-Dehydro-3-deoxy-D-gluconate + H2O | cytoplasm | 4.2.1.7 | G_WP_068952022__46__1 | -
Galactarate dehydratase | D-Galactarate => 5-Dehydro-4-deoxy-D-glucarate + H2O | cytoplasm | 4.2.1.42 | G_WP_068952022__46__1 | -
5-dehydro-4-deoxyglucarate aldolase | 5-Dehydro-4-deoxy-D-glucarate => 2-Hydroxy-3-oxopropanoate + Pyruvate | cytoplasm | 4.1.2.20 | G_WP_054415874__46__1 | -
Taurine dioxygenase | 2-Oxoglutarate + O2 + Taurine => H+ + Sulfite + Aminoacetaldehyde + Succinate + CO2 | cytoplasm | 1.14.11.17 | G_WP_059268717__46__1 | -
Phosphoglycolate phosphatase | 2-Phosphoglycolate + H2O => Glycolate + Phosphate | cytoplasm | 3.1.3.18 | G_WP_026385137__46__1 | -
Glycolate oxidase | Glycolate + Ubiquinone-8 => Glyoxylate + Ubiquinol-8 | cytoplasm | - | G_WP_068952563__46__1 and G_WP_068952559__46__1 and G_WP_068952561__46__1 | -
Glycolate oxidase | Glycolate + 2-Demethylmenaquinone 8 => Glyoxylate + 2-Demethylmenaquinol 8 | cytoplasm | - | G_WP_068952563__46__1 and G_WP_068952559__46__1 and G_WP_068952561__46__1 | -
2,5-diketo-D-gluconate reductase (NADPH) | H+ + 2,5-diketo-D-gluconate + Nicotinamide adenine dinucleotide phosphate - reduced => Nicotinamide adenine dinucleotide phosphate + 5-Dehydro-D-gluconate | cytoplasm | 1.1.1.215 | G_WP_068950819__46__1 | -
2,5-diketo-D-gluconate reductase (NADH) | H+ + 2,5-diketo-D-gluconate + Nicotinamide adenine dinucleotide - reduced => Nicotinamide adenine dinucleotide + 5-Dehydro-D-gluconate | cytoplasm | - | G_WP_068950819__46__1 | -
Glycerol-2-phosphate phosphatase | Glycerol 2-phosphate + H2O => Phosphate + Glycerol | cytoplasm | 3.1.3.19 | G_WP_054417226__46__1 | -
Propane-1,2-diol:NADP+ 1-oxidoreductase | H+ + Nicotinamide adenine dinucleotide phosphate - reduced + D-Lactaldehyde => (R)-Propane-1,2-diol + Nicotinamide adenine dinucleotide phosphate | cytoplasm | 1.1.1 | G_WP_054417363__46__1 | -
Xylulokinase | D-Xylulose + ATP => H+ + D-Xylulose 5-phosphate + ADP | cytoplasm | 2.7.1.17 | G_WP_253184390__46__1 | -
3-hydroxycinnamate hydroxylase | H+ + O2 + 3-hydroxycinnamic acid + Nicotinamide adenine dinucleotide - reduced => 2,3-dihydroxicinnamic acid + Nicotinamide adenine dinucleotide + H2O | cytoplasm | 1.14.13.127 | G_WP_068952608__46__1 | -
3-(3-hydroxy-phenyl)propionate hydroxylase | H+ + O2 + 3-(3-hydroxy-phenyl)propionate + Nicotinamide adenine dinucleotide - reduced => 3-(2,3-Dihydroxyphenyl)propanoate + Nicotinamide adenine dinucleotide + H2O | cytoplasm | 1.14.13.127 | G_WP_068952608__46__1 | -
Phenylpropanoate Dioxygenase | H+ + O2 + Phenylpropanoate + Nicotinamide adenine dinucleotide - reduced => Nicotinamide adenine dinucleotide + Cis-3-(3-carboxyethyl)-3,5-cyclohexadiene-1,2-diol | cytoplasm | 1.14.12.19 | G_WP_068950995__46__1 and G_WP_054419367__46__1 and G_WP_068950859__46__1 | -
2,3-dihydroxyphenylpropionate dehydrogenase | Nicotinamide adenine dinucleotide + Cis-3-(3-carboxyethyl)-3,5-cyclohexadiene-1,2-diol => H+ + 3-(2,3-Dihydroxyphenyl)propanoate + Nicotinamide adenine dinucleotide - reduced | cytoplasm | 1.3.1.87 | G_WP_063583638__46__1 | -
Cinnamate dioxygenase | H+ + O2 + Trans-Cinnamate + Nicotinamide adenine dinucleotide - reduced => Nicotinamide adenine dinucleotide + Cis-3-(3-carboxyethenyl)-3,5-cyclohexadiene-1,2-diol | cytoplasm | 1.14.12.19 | G_WP_068950995__46__1 and G_WP_054419367__46__1 and G_WP_068950859__46__1 | -
2,3-dihydroxycinnamate dehydrogenase | Nicotinamide adenine dinucleotide + Cis-3-(3-carboxyethenyl)-3,5-cyclohexadiene-1,2-diol => H+ + 2,3-dihydroxicinnamic acid + Nicotinamide adenine dinucleotide - reduced | cytoplasm | 1.3.1.87 | G_WP_063583638__46__1 | -
L-rhamnonate dehydratase | L-rhamnonate <=> 2-dehydro-3-deoxy-L-rhamnonate + H2O | cytoplasm | - | G_WP_068953144__46__1 | -
Phenylhydantoinase | Phenylhydantoin + H2O => Phenylureidoacetic acid | cytoplasm | - | G_WP_068951993__46__1 | -
?-D-ribose 1-methylphosphonate 5-triphosphate synthase | Methylphosphonic acid + ATP => ?-D-ribose-1-methylphosphonate-5-triphosphate + Adenine | cytoplasm | - | G_WP_054417159__46__1 | -
RPnTP hydrolase | ?-D-ribose-1-methylphosphonate-5-triphosphate + H2O => H+ + ?-D-ribose-1-methylphosphonate 5-phosphate + Diphosphate | cytoplasm | - | G_WP_068952107__46__1 | -
Carbon-phosphorous lyase | ?-D-ribose-1-methylphosphonate 5-phosphate => 5-phospho-?-D-ribose 1,2-cyclic phosphate + Methane | cytoplasm | - | G_WP_063585252__46__1 | -
3-Hydroxypropanal Dehydrogenase | Nicotinamide adenine dinucleotide + 3-Hydroxypropanal + H2O => 2 H+ + Nicotinamide adenine dinucleotide - reduced + 3-Hydroxypropanoate | cytoplasm | - | G_WP_054417965__46__1 | -
Aldehyde dehydrogenase (phenylacetaldehyde, NAD) | Nicotinamide adenine dinucleotide + Phenylacetaldehyde + H2O <=> 2 H+ + Phenylacetic acid + Nicotinamide adenine dinucleotide - reduced | cytoplasm | 1.2.1.5, 1.2.1.39 | G_WP_068949863__46__1 | -
Phenylacetate-CoA ligase | Phenylacetic acid + ATP + Coenzyme A => Phenylacetyl-CoA + Diphosphate + AMP | cytoplasm | 6.2.1.30 | G_WP_049072393__46__1 | -
Ring 1,2-phenylacetyl-CoA epoxidase (NADPH) | H+ + Phenylacetyl-CoA + O2 + Nicotinamide adenine dinucleotide phosphate - reduced => Nicotinamide adenine dinucleotide phosphate + H2O + Ring 1,2-epoxyphenylacetyl-CoA | cytoplasm | - | G_WP_049072388__46__1 | -
Ring 1,2-epoxyphenylacetyl-CoA isomerase (oxepin-CoA forming) | Ring 1,2-epoxyphenylacetyl-CoA <=> 2-oxepin-2(3H)-ylideneacetyl-CoA | cytoplasm | - | G_WP_054416866__46__1 | -
Oxepin-CoA hydrolase/ 3-oxo-5,6-dehydrosuberyl-CoA semialdehyde dehydrogenase (NADP+) | Nicotinamide adenine dinucleotide phosphate + 2 H2O + 2-oxepin-2(3H)-ylideneacetyl-CoA => 2 H+ + 3-oxo-5,6-dehydrosuberyl-CoA + Nicotinamide adenine dinucleotide phosphate - reduced | cytoplasm | - | G_WP_049072985__46__1 | -
3-oxo-5,6-dehydrosuberyl-CoA thiolase | 3-oxo-5,6-dehydrosuberyl-CoA + Coenzyme A => Acetyl-CoA + 2,3-dehydroadipyl-CoA | cytoplasm | 2.3.1.223 | G_WP_054416866__46__1 and G_WP_049073104__46__1 | -
2,3-dehydroadipyl-CoA hydratase | H2O + 2,3-dehydroadipyl-CoA <=> (3S)-3-Hydroxyadipyl-CoA | cytoplasm | 4.2.1.17 | G_WP_068951898__46__1 or G_WP_049070868__46__1 or G_WP_059269237__46__1 or G_WP_054416447__46__1 or G_WP_059269362__46__1 or G_WP_068949861__46__1 or G_WP_054418051__46__1 or G_WP_068950969__46__1 or G_WP_020928199__46__1 or G_WP_068953411__46__1 or G_WP_068952801__46__1 or G_WP_068952816__46__1 or G_WP_068952140__46__1 | -
3-hydroxyadipyl-CoA dehydrogenase (NAD+) | Nicotinamide adenine dinucleotide + (3S)-3-Hydroxyadipyl-CoA <=> H+ + 3-Oxoadipyl-CoA + Nicotinamide adenine dinucleotide - reduced | cytoplasm | 1.1.1.35, 1.1.1.157 | G_WP_049073026__46__1 or G_WP_049076596__46__1 or G_WP_068952376__46__1 or G_WP_068949883__46__1 or G_WP_068952805__46__1 or G_WP_068950116__46__1 | -
Acetyl-CoA:acetoacetyl-CoA transferase | Acetyl-CoA + Acetoacetate => Acetate + Acetoacetyl-CoA | cytoplasm | 2.8.3.9, 2.8.3.8 | G_WP_049072219__46__1 and G_WP_049072221__46__1 | -
Acetyl-CoA:butyrate-CoA transferase | Acetyl-CoA + Butyrate (n-C4:0) => Acetate + Butanoyl-CoA | cytoplasm | 2.8.3.8 | G_WP_049072219__46__1 and G_WP_049072221__46__1 | -
Acetyl-CoA:hexanoate-CoA transferase | Acetyl-CoA + Hexanoate (n-C6:0) => Acetate + Hexanoyl-CoA (n-C6:0CoA) | cytoplasm | 2.8.3.8 | G_WP_049072219__46__1 and G_WP_049072221__46__1 | -
Phenylacetyl-CoA thioesterase | Phenylacetyl-CoA + H2O => H+ + Phenylacetic acid + Coenzyme A | cytoplasm | - | G_WP_049072392__46__1 | -
UDPgalactose pyrophosphohydrolase | H2O + UDPgalactose => Alpha-D-Galactose 1-phosphate + 2 H+ + UMP | periplasm | 3.6.1.45 | G_WP_068951166__46__1 | -
UDP-N-acetyl-D-glucosamine pyrophosphohydrolase (periplasm) | H2O + UDP-N-acetyl-D-glucosamine => 2 H+ + N-Acetyl-D-glucosamine 1-phosphate + UMP | periplasm | 3.6.1.45 | G_WP_068951166__46__1 | -
UDP-N-acetyl-D-galactosamine pyrophosphohydrolase (periplasm) | H2O + UDP-N-acetyl-D-galactosamine => 2 H+ + N-Acetyl-D-galactosamine 1-phosphate + UMP | periplasm | 3.6.1.45 | G_WP_068951166__46__1 | -
UDP-D-glucuronate pyrophosphohydrolase (periplasm) | H2O + UDP-D-glucuronate => 2 H+ + D-Glucuronate 1-phosphate + UMP | periplasm | - | G_WP_068951166__46__1 | -
Gamma-glutamyl-gamma-aminobutyric acid hydrolase | Gamma-glutamyl-gamma aminobutyric acid + H2O => L-Glutamate + 4-Aminobutanoate | cytoplasm | 3.5.1.94 | - | -
Gamma glutamyl putrescine synthase | ATP + L-Glutamate + Putrescine => H+ + ADP + Phosphate + Gamma-glutamyl-putrescine | cytoplasm | 6.3.1.11 | G_WP_059268684__46__1 | -
Gamma glutamyl putrescine oxidase | O2 + Gamma-glutamyl-putrescine + H2O => Ammonium + Hydrogen peroxide + Gamma-glutamyl-gamma-butyraldehyde | cytoplasm | - | G_WP_068953151__46__1 | -
Gamma-glutamyl-gamma aminobutyric acid dehydrogenase | Nicotinamide adenine dinucleotide phosphate + H2O + Gamma-glutamyl-gamma-butyraldehyde <=> Gamma-glutamyl-gamma aminobutyric acid + 2 H+ + Nicotinamide adenine dinucleotide phosphate - reduced | cytoplasm | 1.2.1.- | G_WP_068953149__46__1 or G_WP_006384406__46__1 or G_WP_006384406__46__1 or G_WP_006384406__46__1 or G_WP_068950452__46__1 or G_WP_054417965__46__1 or G_WP_063587789__46__1 or G_WP_059268680__46__1 | -